Pathway: 2-Oxocarboxylic acid metabolism - Sphingomonas melonis
KEGG pathway smy01210
Organism: Sphingomonas melonis (Prokaryotes > Bacteria > Alphaproteobacteria > Sphingomonas)
The steps and any description are KEGG's general ones. This genome's genes are matched to them by orthology.
Class: Pathway map

## Valine/isoleucine biosynthesis, pyruvate => valine / 2-oxobutanoate => isoleucine (module M00019, complete in this genome)
Step 1: Pyruvate => (S)-2-Acetolactate. (S)-2-Acetolactate + CO2 <=> 2 Pyruvate (R00226, EC 2.2.1.6). Catalysed by acetolactate synthase I/II/III large subunit: BJP26_05190, BJP26_18130; acetolactate synthase I/III small subunit: BJP26_18125.
Step 2: (S)-2-Acetolactate <=> 3-Hydroxy-3-methyl-2-oxobutanoic acid (R05071, EC 1.1.1.86). Catalysed by ketol-acid reductoisomerase: BJP26_18120.
Step 3: 3-Hydroxy-3-methyl-2-oxobutanoic acid => (R)-2,3-Dihydroxy-3-methylbutanoate. (R)-2,3-Dihydroxy-3-methylbutanoate + NADP+ <=> 3-Hydroxy-3-methyl-2-oxobutanoic acid + NADPH + H+ (R04440, EC 1.1.1.86). Catalysed by ketol-acid reductoisomerase: BJP26_18120.
* Alternative to steps 2-3: (S)-2-Acetolactate => (R)-2,3-Dihydroxy-3-methylbutanoate. (R)-2,3-Dihydroxy-3-methylbutanoate + NADP+ <=> (S)-2-Acetolactate + NADPH + H+ (R04439, EC 1.1.1.86). Catalysed by ketol-acid reductoisomerase: BJP26_18120.
Step 4: (R)-2,3-Dihydroxy-3-methylbutanoate => 3-Methyl-2-oxobutanoic acid. (R)-2,3-Dihydroxy-3-methylbutanoate <=> 3-Methyl-2-oxobutanoic acid + H2O (R04441, EC 4.2.1.9). Catalysed by dihydroxy-acid dehydratase: BJP26_09180.
Step 5: 3-Methyl-2-oxobutanoic acid <=> L-Valine. L-Valine + 2-Oxoglutarate <=> 3-Methyl-2-oxobutanoic acid + L-Glutamate (R01214, EC 2.6.1.42). Catalysed by branched-chain amino acid aminotransferase: BJP26_16255.
Step 6: New starting compound: 2-Oxobutanoate => (S)-2-Aceto-2-hydroxybutanoate. Pyruvate + 2-Oxobutanoate <=> (S)-2-Aceto-2-hydroxybutanoate + CO2 (R08648, EC 2.2.1.6). Catalysed by acetolactate synthase I/II/III large subunit: BJP26_05190, BJP26_18130; acetolactate synthase I/III small subunit: BJP26_18125.
Step 7: (S)-2-Aceto-2-hydroxybutanoate <=> (R)-3-Hydroxy-3-methyl-2-oxopentanoate (R05069, EC 1.1.1.86). Catalysed by ketol-acid reductoisomerase: BJP26_18120.
Step 8: (R)-3-Hydroxy-3-methyl-2-oxopentanoate => (R)-2,3-Dihydroxy-3-methylpentanoate. (R)-2,3-Dihydroxy-3-methylpentanoate + NADP+ <=> (R)-3-Hydroxy-3-methyl-2-oxopentanoate + NADPH + H+ (R05068, EC 1.1.1.86). Catalysed by ketol-acid reductoisomerase: BJP26_18120.
Step 9: (R)-2,3-Dihydroxy-3-methylpentanoate => (S)-3-Methyl-2-oxopentanoic acid. (R)-2,3-Dihydroxy-3-methylpentanoate <=> (S)-3-Methyl-2-oxopentanoic acid + H2O (R05070, EC 4.2.1.9). Catalysed by dihydroxy-acid dehydratase: BJP26_09180.
Step 10: (S)-3-Methyl-2-oxopentanoic acid <=> L-Isoleucine. L-Isoleucine + 2-Oxoglutarate <=> (S)-3-Methyl-2-oxopentanoic acid + L-Glutamate (R02199, EC 2.6.1.42). Catalysed by branched-chain amino acid aminotransferase: BJP26_16255.

## Citrate cycle, first carbon oxidation, oxaloacetate => 2-oxoglutarate (module M00010, complete in this genome)
Step 1: Oxaloacetate + Acetyl-CoA => Citrate. Citrate + CoA <=> Acetyl-CoA + H2O + Oxaloacetate (R00351, EC 2.3.3.1, 2.3.3.5). Catalysed by citrate synthase: BJP26_10055; 2-methylcitrate synthase: BJP26_06485.
Step 2: Citrate => Isocitrate. Citrate <=> cis-Aconitate + H2O (R01325, EC 4.2.1.3). Catalysed by aconitate hydratase: BJP26_05885. Then: Isocitrate <=> cis-Aconitate + H2O (R01900, EC 4.2.1.3). Catalysed by aconitate hydratase: BJP26_05885. Alternatively: Citrate <=> Isocitrate (R01324, EC 4.2.1.3). Catalysed by aconitate hydratase: BJP26_05885.
Step 3: Isocitrate => 2-Oxoglutarate. Isocitrate + NADP+ <=> Oxalosuccinate + NADPH + H+ (R01899, EC 1.1.1.42). Catalysed by isocitrate dehydrogenase: BJP26_09125. Then: Oxalosuccinate <=> 2-Oxoglutarate + CO2 (R00268, EC 1.1.1.42). Catalysed by isocitrate dehydrogenase: BJP26_09125. Alternatively: Isocitrate + NADP+ <=> 2-Oxoglutarate + CO2 + NADPH + H+ (R00267, EC 1.1.1.42). Catalysed by isocitrate dehydrogenase: BJP26_09125.

## Ornithine biosynthesis, glutamate => ornithine (module M00028, complete in this genome)
Step 1: L-Glutamate => N-Acetyl-L-glutamate. Acetyl-CoA + L-Glutamate <=> CoA + N-Acetyl-L-glutamate (R00259, EC 2.3.1.1). Catalysed by glutamate N-acetyltransferase / amino-acid N-acetyltransferase: BJP26_07670.
Step 2: N-Acetyl-L-glutamate => N-Acetyl-L-glutamate 5-phosphate. ATP + N-Acetyl-L-glutamate <=> ADP + N-Acetyl-L-glutamate 5-phosphate (R02649, EC 2.7.2.8). Catalysed by acetylglutamate kinase: BJP26_02495.
Step 3: N-Acetyl-L-glutamate 5-phosphate => N-Acetyl-L-glutamate 5-semialdehyde. N-Acetyl-L-glutamate 5-semialdehyde + Orthophosphate + NADP+ <=> N-Acetyl-L-glutamate 5-phosphate + NADPH + H+ (R03443, EC 1.2.1.38). Catalysed by N-acetyl-gamma-glutamyl-phosphate reductase: BJP26_09380.
Step 4: N-Acetyl-L-glutamate 5-semialdehyde => N-Acetylornithine. N-Acetylornithine + 2-Oxoglutarate <=> N-Acetyl-L-glutamate 5-semialdehyde + L-Glutamate (R02283, EC 2.6.1.11). Catalysed by acetylornithine/N-succinyldiaminopimelate aminotransferase: BJP26_05835.
Step 5: N-Acetylornithine => L-Ornithine. N-Acetylornithine + L-Glutamate <=> L-Ornithine + N-Acetyl-L-glutamate (R02282, EC 2.3.1.35). Catalysed by glutamate N-acetyltransferase / amino-acid N-acetyltransferase: BJP26_07670.

## Leucine biosynthesis, 2-oxoisovalerate => 2-oxoisocaproate (module M00432, complete in this genome)
Step 1: 3-Methyl-2-oxobutanoic acid + Acetyl-CoA => alpha-Isopropylmalate. alpha-Isopropylmalate + CoA <=> Acetyl-CoA + 3-Methyl-2-oxobutanoic acid + H2O (R01213, EC 2.3.3.13). Catalysed by 2-isopropylmalate synthase: BJP26_18110.
Step 2: alpha-Isopropylmalate => (2R,3S)-3-Isopropylmalate. alpha-Isopropylmalate <=> 2-Isopropylmaleate + H2O (R03968, EC 4.2.1.33). Catalysed by 3-isopropylmalate/(R)-2-methylmalate dehydratase large subunit: BJP26_17905; 3-isopropylmalate/(R)-2-methylmalate dehydratase small subunit: BJP26_17910. Then: (2R,3S)-3-Isopropylmalate <=> 2-Isopropylmaleate + H2O (R04001, EC 4.2.1.33). Catalysed by 3-isopropylmalate/(R)-2-methylmalate dehydratase large subunit: BJP26_17905; 3-isopropylmalate/(R)-2-methylmalate dehydratase small subunit: BJP26_17910.
Step 3: (2R,3S)-3-Isopropylmalate => 4-Methyl-2-oxopentanoate. (2R,3S)-3-Isopropylmalate + NAD+ <=> (2S)-2-Isopropyl-3-oxosuccinate + NADH + H+ (R04426, EC 1.1.1.85). Catalysed by 3-isopropylmalate dehydrogenase: BJP26_05770. Then: 4-Methyl-2-oxopentanoate + CO2 <=> (2S)-2-Isopropyl-3-oxosuccinate (R01652). Non-enzymatic.

## Isoleucine biosynthesis, pyruvate => 2-oxobutanoate (module M00535, partly present)
Step 1: Pyruvate => (R)-2-Methylmalate. Reaction R07399. No gene is listed for this step.
Step 2: (R)-2-Methylmalate => 2-Methylmaleate. (R)-2-Methylmalate <=> 2-Methylmaleate + H2O (R03896, EC 4.2.1.35). Catalysed by 3-isopropylmalate/(R)-2-methylmalate dehydratase large subunit: BJP26_17905; 3-isopropylmalate/(R)-2-methylmalate dehydratase small subunit: BJP26_17910.
Step 3: 2-Methylmaleate => D-erythro-3-Methylmalate. 2-Methylmaleate + H2O <=> D-erythro-3-Methylmalate (R03898, EC 4.2.1.35). Catalysed by 3-isopropylmalate/(R)-2-methylmalate dehydratase large subunit: BJP26_17905; 3-isopropylmalate/(R)-2-methylmalate dehydratase small subunit: BJP26_17910.
Step 4: D-erythro-3-Methylmalate => 2-Oxobutanoate. 2-Oxobutanoate + CO2 + NADH + H+ <=> D-erythro-3-Methylmalate + NAD+ (R00994, EC 1.1.1.85). Catalysed by 3-isopropylmalate dehydrogenase: BJP26_05770.

## Further reactions
* L-Aspartate => 4-Phospho-L-aspartate. ATP + L-Aspartate <=> ADP + 4-Phospho-L-aspartate (R00480, EC 2.7.2.4). Catalysed by aspartate kinase: BJP26_03805.
* 4-Phospho-L-aspartate => L-Aspartate 4-semialdehyde. L-Aspartate 4-semialdehyde + Orthophosphate + NADP+ <=> 4-Phospho-L-aspartate + NADPH + H+ (R02291, EC 1.2.1.11). Catalysed by aspartate-semialdehyde dehydrogenase: BJP26_07270.
* Links 2-Oxoglutarate + L-Phenylalanine and L-Glutamate + Phenylpyruvate. L-Phenylalanine + 2-Oxoglutarate <=> Phenylpyruvate + L-Glutamate (R00694, EC 2.6.1.1). Catalysed by aspartate aminotransferase: BJP26_04195.
* Links 2-Oxoglutarate + L-Tyrosine and L-Glutamate + 3-(4-Hydroxyphenyl)pyruvate. L-Tyrosine + 2-Oxoglutarate <=> 3-(4-Hydroxyphenyl)pyruvate + L-Glutamate (R00734, EC 2.6.1.1). Catalysed by aspartate aminotransferase: BJP26_04195.
* 2-Oxoglutarate => Succinyl-CoA. 2-Oxoglutarate + CoA + NAD+ <=> Succinyl-CoA + CO2 + NADH + H+ (R08549, EC 1.2.1.105). Catalysed by 2-oxoglutarate dehydrogenase E1 component: BJP26_07930; dihydrolipoyl dehydrogenase: BJP26_07940, BJP26_12380; 2-oxoglutarate dehydrogenase E2 component (dihydrolipoamide succinyltransferase): BJP26_07935.
* 2-Oxoadipate => Glutaryl-CoA. 2-Oxoadipate + CoA + NAD+ <=> Glutaryl-CoA + CO2 + NADH + H+ (R01933, EC 1.2.1.-). Catalysed by dihydrolipoyl dehydrogenase: BJP26_07940, BJP26_12380; 2-oxoglutarate dehydrogenase E2 component (dihydrolipoamide succinyltransferase): BJP26_07935.
* Pyruvate => Acetyl-CoA. Pyruvate + CoA + NAD+ <=> Acetyl-CoA + CO2 + NADH + H+ (R00209, EC 1.2.1.104). Catalysed by pyruvate dehydrogenase E1 component subunit alpha: BJP26_08805; pyruvate dehydrogenase E1 component subunit beta: BJP26_08800; dihydrolipoyl dehydrogenase: BJP26_07940, BJP26_12380; pyruvate dehydrogenase E2 component (dihydrolipoyllysine-residue acetyltransferase): BJP26_12395.
* 3-Methyl-2-oxobutanoic acid => 2-Methylpropanoyl-CoA. 3-Methyl-2-oxobutanoic acid + CoA + NAD+ <=> 2-Methylpropanoyl-CoA + CO2 + NADH + H+ (R01210, EC 1.2.1.25). Catalysed by dihydrolipoyl dehydrogenase: BJP26_07940, BJP26_12380.
* 2-Oxobutanoate <=> (S)-2-Aminobutanoate. (S)-2-Aminobutanoate + 2-Oxoglutarate <=> 2-Oxobutanoate + L-Glutamate (R10991, EC 2.6.1.42). Catalysed by branched-chain amino acid aminotransferase: BJP26_16255.
* (S)-3-Methyl-2-oxopentanoic acid => (S)-2-Methylbutanoyl-CoA. (S)-3-Methyl-2-oxopentanoic acid + CoA + NAD+ <=> (S)-2-Methylbutanoyl-CoA + CO2 + NADH + H+ (R03171, EC 1.2.1.25). Catalysed by dihydrolipoyl dehydrogenase: BJP26_07940, BJP26_12380.
* Oxaloacetate <=> L-Aspartate. L-Aspartate + 2-Oxoglutarate <=> Oxaloacetate + L-Glutamate (R00355, EC 2.6.1.1). Catalysed by aspartate aminotransferase: BJP26_04195.
* alpha-Isopropylmalate => (2R,3S)-3-Isopropylmalate. (2R,3S)-3-Isopropylmalate <=> alpha-Isopropylmalate (R10170, EC 4.2.1.33). Catalysed by 3-isopropylmalate/(R)-2-methylmalate dehydratase large subunit: BJP26_17905; 3-isopropylmalate/(R)-2-methylmalate dehydratase small subunit: BJP26_17910.
* (2R,3S)-3-Isopropylmalate => 4-Methyl-2-oxopentanoate. (2R,3S)-3-Isopropylmalate + NAD+ <=> 4-Methyl-2-oxopentanoate + CO2 + NADH + H+ (R10052, EC 1.1.1.85). Catalysed by 3-isopropylmalate dehydrogenase: BJP26_05770.
* 4-Methyl-2-oxopentanoate <=> L-Leucine. L-Leucine + 2-Oxoglutarate <=> 4-Methyl-2-oxopentanoate + L-Glutamate (R01090, EC 2.6.1.42). Catalysed by branched-chain amino acid aminotransferase: BJP26_16255.
* 4-Methyl-2-oxopentanoate => 3-Methylbutanoyl-CoA. 4-Methyl-2-oxopentanoate + CoA + NAD+ <=> 3-Methylbutanoyl-CoA + CO2 + NADH + H+ (R01651, EC 1.2.1.25). Catalysed by dihydrolipoyl dehydrogenase: BJP26_07940, BJP26_12380.
* 2-(2'-Methylthio)ethylmalic acid <=> 3-(2'-Methylthio)ethylmalic acid (R08620, EC 4.2.1.170). Catalysed by 3-isopropylmalate/(R)-2-methylmalate dehydratase large subunit: BJP26_17905.
* Links 2-Oxo-5-methylthiopentanoic acid and Homomethionine. 2-Oxo-5-methylthiopentanoic acid + L-Amino acid <=> Homomethionine + 2-Oxo acid (R08622, EC 2.6.1.-). Catalysed by branched-chain amino acid aminotransferase: BJP26_16255.
* 2-(3'-Methylthio)propylmalic acid <=> 3-(3'-Methylthio)propylmalic acid (R08624, EC 4.2.1.170). Catalysed by 3-isopropylmalate/(R)-2-methylmalate dehydratase large subunit: BJP26_17905.
* Links 2-Oxo-6-methylthiohexanoic acid and Dihomomethionine. 2-Oxo-6-methylthiohexanoic acid + L-Amino acid <=> Dihomomethionine + 2-Oxo acid (R08626, EC 2.6.1.-). Catalysed by branched-chain amino acid aminotransferase: BJP26_16255.
* 2-(4'-Methylthio)butylmalic acid <=> 3-(4'-Methylthio)butylmalic acid (R08628, EC 4.2.1.170). Catalysed by 3-isopropylmalate/(R)-2-methylmalate dehydratase large subunit: BJP26_17905.
* 2-(5'-Methylthio)pentylmalic acid <=> 3-(5'-Methylthio)pentylmalic acid (R08634, EC 4.2.1.170). Catalysed by 3-isopropylmalate/(R)-2-methylmalate dehydratase large subunit: BJP26_17905.
* 2-(6'-Methylthio)hexylmalic acid <=> 3-(6'-Methylthio)hexylmalic acid (R08641, EC 4.2.1.170). Catalysed by 3-isopropylmalate/(R)-2-methylmalate dehydratase large subunit: BJP26_17905.
* 2-(7'-Methylthio)heptylmalic acid <=> 3-(7'-Methylthio)heptylmalic acid (R08645, EC 4.2.1.170). Catalysed by 3-isopropylmalate/(R)-2-methylmalate dehydratase large subunit: BJP26_17905.

## Modules complete in this genome
* Valine/isoleucine biosynthesis, pyruvate => valine / 2-oxobutanoate => isoleucine (M00019)
* Ornithine biosynthesis, glutamate => ornithine (M00028)
* Citrate cycle, first carbon oxidation, oxaloacetate => 2-oxoglutarate (M00010)
* Citrate cycle, second carbon oxidation, 2-oxoglutarate => oxaloacetate (M00011)
* Leucine biosynthesis, 2-oxoisovalerate => 2-oxoisocaproate (M00432)
* Pyruvate oxidation, pyruvate => acetyl-CoA (M00307)
